Nucleotide interconversion in Erysipelotrichaceae nov ERR2221343
Subsystem of AGORA2 Erysipelotrichaceae nov ERR2221343, a genome-scale metabolic model of Erysipelotrichaceae nov ERR2221343, version 2.01. It holds 46 reactions and 32 genes.

1. Adenylate Kinase, EC 2.7.4.3
   AMP + ATP <=> 2 ADP  (cytosol)
   Genes: ERR2221343.contigs.RAST.CDS.2386

2. Adenylate Cyclase, EC 4.6.1.1
   ATP => 3,5-cyclic AMP(1-) + Diphosphate  (cytosol)
   Genes: ERR2221343.contigs.RAST.CDS.2853 or ERR2221343.contigs.RAST.CDS.2853

3. ADPribose Diphosphatase, EC 3.6.1.13
   ADPribose + H2O => AMP + 2 H+ + alpha-D-Ribose 5-phosphate  (cytosol)
   Genes: ERR2221343.contigs.RAST.CDS.2738 or ERR2221343.contigs.RAST.CDS.2958

4. Adenylosuccinate Synthase, EC 6.3.4.4
   L-aspartate + GTP + IMP => N6-(1,2-Dicarboxyethyl)-AMP + GDP + 2 H+ + phosphate  (cytosol)
   Genes: ERR2221343.contigs.RAST.CDS.1881

5. 3, 5-Bisphosphate Nucleotidase, EC 3.1.3.7, 3.1.3.97
   H2O + adenosine 3,5-bismonophosphate(4-) => AMP + phosphate  (cytosol)

6. ATPcytidine 5-Phosphotransferase, EC 2.7.1.213, 2.7.1.48
   ATP + Cytidine => ADP + CMP + H+  (cytosol)
   Genes: ERR2221343.contigs.RAST.CDS.2717 or ERR2221343.contigs.RAST.CDS.998

7. cytidine kinase (GTP), EC 2.7.1.213, 2.7.1.48
   Cytidine + GTP => CMP + GDP + H+  (cytosol)
   Genes: ERR2221343.contigs.RAST.CDS.2717 or ERR2221343.contigs.RAST.CDS.998

8. Cytidylate Kinase (CMP), EC 2.7.4.14, 2.7.4.25
   ATP + CMP <=> ADP + CDP  (cytosol)
   Genes: ERR2221343.contigs.RAST.CDS.609 or ERR2221343.contigs.RAST.CDS.1511

9. Nucleoside-Diphosphate Kinase (ATP:CDP), EC 2.7.4.6
   ATP + CDP <=> ADP + CTP  (cytosol)
   Genes: ERR2221343.contigs.RAST.CDS.693

10. ribonucleoside-triphosphate reductase (CTP), EC 1.17.4.2
   CTP + Reduced thioredoxin => dCTP + H2O + Oxidized thioredoxin  (cytosol)
   Genes: ERR2221343.contigs.RAST.CDS.1527 or ERR2221343.contigs.RAST.CDS.1804 or ERR2221343.contigs.RAST.CDS.2554

11. Nucleoside-Diphosphate Kinase (ATP:dCDP), EC 2.7.4.6
   ATP + dCDP <=> ADP + dCTP  (cytosol)
   Genes: ERR2221343.contigs.RAST.CDS.693

12. Ribonucleoside-Diphosphate Reductase (CDP), EC 1.17.4.1
   CDP + Reduced thioredoxin => dCDP + H2O + Oxidized thioredoxin  (cytosol)
   Genes: ERR2221343.contigs.RAST.CDS.667 or ERR2221343.contigs.RAST.CDS.668

13. Cytidylate Kinase (dCMP), EC 2.7.4.13, 2.7.4.14, 2.7.4.25
   ATP + dCMP <=> ADP + dCDP  (cytosol)
   Genes: ERR2221343.contigs.RAST.CDS.609 or ERR2221343.contigs.RAST.CDS.1511

14. Deoxyguanylate Kinase (dGMP:ATP), EC 2.7.4.12, 2.7.4.13, 2.7.4.8
   ATP + dGMP <=> ADP + dGDP  (cytosol)
   Genes: ERR2221343.contigs.RAST.CDS.2246

15. Nucleoside-Diphosphate Kinase (ATP:dGDP), EC 2.7.4.6
   ATP + dGDP <=> ADP + dGTP  (cytosol)
   Genes: ERR2221343.contigs.RAST.CDS.693

16. Nucleoside triphosphate tripolyhydrolase, EC 3.1.5.1
   dGTP + H2O => Deoxyguanosine + triphosphate(5-)  (cytosol)
   Genes: ERR2221343.contigs.RAST.CDS.1698 or ERR2221343.contigs.RAST.CDS.2273 or ERR2221343.contigs.RAST.CDS.2183

17. adenylate kinase (Inorganic triphosphate), EC 2.7.4.3
   AMP + triphosphate(5-) <=> ADP + Diphosphate  (cytosol)
   Genes: ERR2221343.contigs.RAST.CDS.2386

18. Deoxyuridine Kinase (ATP:Deoxyuridine), EC 2.7.1.145, 2.7.1.21
   ATP + Deoxyuridine => ADP + dUMP + H+  (cytosol)
   Genes: ERR2221343.contigs.RAST.CDS.1437

19. Thymidylate Synthase, EC 2.1.1.45
   dUMP + 5,10-Methylenetetrahydrofolate => 7,8-Dihydrofolate + dTMP  (cytosol)
   Genes: ERR2221343.contigs.RAST.CDS.2783

20. DTMP Kinase, EC 2.7.4.12, 2.7.4.13, 2.7.4.9
   ATP + dTMP => ADP + dTDP  (cytosol)
   Genes: ERR2221343.contigs.RAST.CDS.1648

21. Nucleoside-Diphosphate Kinase (ATP:dTDP), EC 2.7.4.6
   ATP + dTDP <=> ADP + dTTP  (cytosol)
   Genes: ERR2221343.contigs.RAST.CDS.693

22. Deoxyuridine Phosphorylase, EC 2.4.2.1, 2.4.2.2, 2.4.2.3, 2.4.2.4
   Deoxyuridine + phosphate <=> 2-Deoxy-D-ribose 1-phosphate + uracil  (cytosol)
   Genes: (ERR2221343.contigs.RAST.CDS.2593 or ERR2221343.contigs.RAST.CDS.1700 or ERR2221343.contigs.RAST.CDS.2214) or ERR2221343.contigs.RAST.CDS.2103

23. hypoxanthine dehydrogenase, EC 1.17.1.4
   H2O + Hypoxanthine + NAD+ => H+ + NADH + Xanthine  (cytosol)
   Genes: ERR2221343.contigs.RAST.CDS.1964 or ERR2221343.contigs.RAST.CDS.1965

24. Purine-Nucleoside Phosphorylase (Xanthosine), EC 2.4.2.-, 2.4.2.1
   phosphate + xanthosine <=> alpha-D-Ribose 1-phosphate + Xanthine  (cytosol)
   Genes: ERR2221343.contigs.RAST.CDS.1700 or ERR2221343.contigs.RAST.CDS.2593 or ERR2221343.contigs.RAST.CDS.2214

25. Purine-Nucleoside Phosphorylase (Adenosine), EC 2.4.2.1
   Adenosine + phosphate <=> Adenine + alpha-D-Ribose 1-phosphate  (cytosol)
   Genes: ERR2221343.contigs.RAST.CDS.2593 or ERR2221343.contigs.RAST.CDS.1700 or ERR2221343.contigs.RAST.CDS.2214

26. IMP Dehydrogenase, EC 1.1.1.205
   H2O + IMP + NAD+ => H+ + NADH + Xanthosine 5-phosphate  (cytosol)
   Genes: ERR2221343.contigs.RAST.CDS.359

27. GMP Synthase, EC 6.3.5.2
   ATP + L-glutamine + H2O + Xanthosine 5-phosphate => AMP + L-glutamate + GMP + 2 H+ + Diphosphate  (cytosol)
   Genes: ERR2221343.contigs.RAST.CDS.1882 or ERR2221343.contigs.RAST.CDS.730

28. Guanylate Kinase (GMP:ATP), EC 2.7.4.8
   ATP + GMP <=> ADP + GDP  (cytosol)
   Genes: ERR2221343.contigs.RAST.CDS.2246

29. guanylate kinase (GMPdATP), EC 2.7.4.8
   dATP + GMP <=> dADP + GDP  (cytosol)
   Genes: ERR2221343.contigs.RAST.CDS.2246

30. Nucleoside-Diphosphate Kinase (ATP:dADP), EC 2.7.4.6
   ATP + dADP <=> ADP + dATP  (cytosol)
   Genes: ERR2221343.contigs.RAST.CDS.693

31. ATP:AMP Phosphotransferase Ec:2.7.4.11
   ATP + dAMP(2-) <=> ADP + dADP  (cytosol)
   Genes: ERR2221343.contigs.RAST.CDS.2386

32. Nucleoside-Diphosphate Kinase (ATP:GDP), EC 2.7.4.6
   ATP + GDP <=> ADP + GTP  (cytosol)
   Genes: ERR2221343.contigs.RAST.CDS.693

33. Nucleoside-Diphosphate Kinase (ATP:UDP), EC 2.7.4.6
   ATP + UDP <=> ADP + UTP  (cytosol)
   Genes: ERR2221343.contigs.RAST.CDS.693

34. CTP Synthase (NH3), EC 6.3.4.2
   ATP + Ammonium + UTP => ADP + CTP + 2 H+ + phosphate  (cytosol)
   Genes: ERR2221343.contigs.RAST.CDS.1910

35. UTPcytidine 5-phosphotransferase, EC 2.7.1.48
   Cytidine + UTP => CMP + H+ + UDP  (cytosol)
   Genes: ERR2221343.contigs.RAST.CDS.2717 or ERR2221343.contigs.RAST.CDS.998

36. ribonucleoside-triphosphate reductase (UTP), EC 1.17.4.2
   Reduced thioredoxin + UTP => dUTP + H2O + Oxidized thioredoxin  (cytosol)
   Genes: ERR2221343.contigs.RAST.CDS.1804 or ERR2221343.contigs.RAST.CDS.1527 or ERR2221343.contigs.RAST.CDS.2554

37. Nucleoside-Diphosphate Kinase (ATP:dUDP), EC 2.7.4.6
   ATP + dUDP <=> ADP + dUTP  (cytosol)
   Genes: ERR2221343.contigs.RAST.CDS.693

38. Ribonucleoside-Diphosphate Reductase (ADP), EC 1.17.4.1
   ADP + Reduced thioredoxin => dADP + H2O + Oxidized thioredoxin  (cytosol)
   Genes: ERR2221343.contigs.RAST.CDS.667 or ERR2221343.contigs.RAST.CDS.668

39. Ribonucleoside-Diphosphate Reductase (GDP), EC 1.17.4.1
   GDP + Reduced thioredoxin => dGDP + H2O + Oxidized thioredoxin  (cytosol)
   Genes: ERR2221343.contigs.RAST.CDS.667 or ERR2221343.contigs.RAST.CDS.668

40. Ribonucleoside-Diphosphate Reductase (UDP), EC 1.17.4.1
   Reduced thioredoxin + UDP => dUDP + H2O + Oxidized thioredoxin  (cytosol)
   Genes: ERR2221343.contigs.RAST.CDS.667 or ERR2221343.contigs.RAST.CDS.668

41. ribonucleoside-triphosphate reductase (ATP), EC 1.17.4.2
   ATP + Reduced thioredoxin => dATP + H2O + Oxidized thioredoxin  (cytosol)
   Genes: ERR2221343.contigs.RAST.CDS.2554 or ERR2221343.contigs.RAST.CDS.1804 or ERR2221343.contigs.RAST.CDS.1527

42. ribonucleoside-triphosphate reductase (GTP), EC 1.17.4.2
   GTP + Reduced thioredoxin => dGTP + H2O + Oxidized thioredoxin  (cytosol)
   Genes: ERR2221343.contigs.RAST.CDS.1527 or ERR2221343.contigs.RAST.CDS.1804 or ERR2221343.contigs.RAST.CDS.2554

43. Thymidine Kinase (ATP:Thymidine), EC 2.7.1.145, 2.7.1.21
   ATP + Thymidine => ADP + dTMP + H+  (cytosol)
   Genes: ERR2221343.contigs.RAST.CDS.1437

44. UMP Kinase, EC 2.7.4.14, 2.7.4.22, 2.7.4.4
   ATP + UMP <=> ADP + UDP  (cytosol)

45. ITPcytidine 5-phosphotransferase, EC 2.7.4.14
   Cytidine + ITP(3-) => CMP + H+ + IDP(3-)  (cytosol)
   Genes: ERR2221343.contigs.RAST.CDS.1511 or ERR2221343.contigs.RAST.CDS.609

46. Nucleoside-Diphosphate Kinase (ATP:IDP), EC 2.7.4.6
   ATP + IDP(3-) <=> ADP + ITP(3-)  (cytosol)
   Genes: ERR2221343.contigs.RAST.CDS.693